SRR9206304.asm1 (Gibbons-Lab/2021_microbiome_course_data): Alanine and Aspartate Metabolism
Organism: an organism or community that the file does not name
9 reactions and 14 genes.
The model file names no subsystems; reactions are grouped by the subsystem or pathway that their identifiers have in BiGG, VMH, KEGG or MetaCyc, so a group may be only a fragment of its pathway.

1. Alanine racemase, EC 5.1.1.1
   L-Alanine ⇌ D-Alanine  (cytosol)
   Genes: k141_133_23 or k141_157_24

2. L-alanine transaminase, EC 2.6.1.2
   2-Oxoglutarate + L-Alanine ⇌ L-Glutamate + Pyruvate  (cytosol)
   Genes: k141_148_23 or k141_167_6 or k141_71_10

3. Aspartate transaminase, EC 2.6.1.1
   2-Oxoglutarate + L-Aspartate ⇌ L-Glutamate + Oxaloacetate  (cytosol)
   Genes: k141_148_23 or k141_167_6 or k141_173_20 or k141_218_15 or k141_71_10

4. L-asparaginase, EC 3.5.1.1, 3.5.1.38, 3.5.5.4
   L-Asparagine + H2O → L-Aspartate + Ammonium  (periplasm)
   Genes: k141_49_7 or k141_77_5

5. L-asparaginase, EC 3.5.1.1, 3.5.1.38, 3.5.5.4
   L-Asparagine + H2O → L-Aspartate + Ammonium  (cytosol)
   Genes: k141_227_1 or k141_49_7 or k141_77_5

6. Asparagine synthase (glutamine-hydrolysing), EC 6.3.5.4
   L-Aspartate + ATP + L-Glutamine + H2O → AMP + L-Asparagine + L-Glutamate + H+ + Diphosphate  (cytosol)
   Genes: k141_227_1 or k141_269_22

7. Asparagine synthetase, EC 6.3.1.1, 6.3.5.4
   L-Aspartate + ATP + Ammonium → AMP + L-Asparagine + H+ + Diphosphate  (cytosol)
   Genes: k141_187_16 or k141_269_22 or k141_77_5

8. L-aspartate oxidase, EC 1.4.3.16, 1.4.3.2
   L-Aspartate + H2O + O2 → Hydrogen peroxide + Ammonium + Oxaloacetate  (cytosol)
   Genes: k141_271_17

9. L-aspartase, EC 4.3.1.1
   L-Aspartate → Fumarate + Ammonium  (cytosol)
   Genes: k141_77_3

Genes: k141_133_23, k141_157_24, k141_148_23, k141_167_6, k141_71_10, k141_227_1, k141_49_7, k141_77_5, k141_269_22, k141_187_16, k141_271_17, k141_77_3, k141_173_20, k141_218_15